Teichoic and Lipoteichoic Acids Biosynthesis in an organism or community that the file does not name
Subsystem of 2015_07_31_model (marichards/methanococcus), a genome-scale metabolic model of an organism or community that the file does not name. It holds 10 reactions and 1 gene.

- Myristoyllipoteichoic_acid_n=24__linked__unsubstituted + 24 UDP-N-acetylglucosamine <=> 24 UDP + Myristoyllipoteichoic_acid_n=24__linked__N-acetyl-D-glucosamine in the cytosol. myristoyl-lipoteichoic acid synthesis (n=24), linked, N-acetylglucosamine substituted (EC 2.7.8.-), encoded by mmp1423.
- 24 UDP-N-acetylglucosamine + Anteisoheptadecanoyllipoteichoic_acid_n=24__linked__unsubstituted <=> 24 UDP + Anteisoheptadecanoyllipoteichoic_acid_n=24__linked__N-acetyl-D-glucosamine in the cytosol. anteisoheptadecanoyl-lipoteichoic acid synthesis (n=24), linked, N-acetylglucosamine substituted (EC 2.7.8.-), encoded by mmp1423.
- 24 UDP-N-acetylglucosamine + Isohexadecanoyllipoteichoic_acid_n=24__linked__unsubstituted <=> 24 UDP + Isohexadecanoyllipoteichoic_acid_n=24__linked__N-acetyl-D-glucosamine in the cytosol. isohexadecanoyl-lipoteichoic acid synthesis (n=24), linked, N-acetylglucosamine substituted (EC 2.7.8.-), encoded by mmp1423.
- 24 UDP-N-acetylglucosamine + Stearoyllipoteichoic_acid_n=24__linked__unsubstituted <=> 24 UDP + Stearoyllipoteichoic_acid_n=24__linked__N-acetyl-D-glucosamine in the cytosol. stearoyl-lipoteichoic acid synthesis (n=24), linked, N-acetylglucosamine substituted (EC 2.7.8.-), encoded by mmp1423.
- 24 UDP-N-acetylglucosamine + Palmitoyllipoteichoic_acid_n=24__linked__unsubstituted <=> 24 UDP + Palmitoyllipoteichoic_acid_n=24__linked__N-acetyl-D-glucosamine in the cytosol. palmitoyl-lipoteichoic acid synthesis (n=24), linked, N-acetylglucosamine substituted (EC 2.7.8.-), encoded by mmp1423.
- 24 UDP-N-acetylglucosamine + Isotetradecanoyllipoteichoic_acid_n=24__linked__unsubstituted <=> 24 UDP + Isotetradecanoyllipoteichoic_acid_n=24__linked__N-acetyl-D-glucosamine in the cytosol. isotetradecanoyl-lipoteichoic acid synthesis (n=24), linked, N-acetylglucosamine substituted (EC 2.7.8.-), encoded by mmp1423.
- 24 UDP-N-acetylglucosamine + Isoheptadecanoyllipoteichoic_acid_n=24__linked__unsubstituted <=> 24 UDP + Isoheptadecanoyllipoteichoic_acid_n=24__linked__N-acetyl-D-glucosamine in the cytosol. isoheptadecanoyl-lipoteichoic acid synthesis (n=24), linked, N-acetylglucosamine substituted (EC 2.7.8.-), encoded by mmp1423.
- 24 UDP-N-acetylglucosamine + Anteisopentadecanoyllipoteichoic_acid_n=24__linked__unsubstituted <=> 24 UDP + Anteisopentadecanoyllipoteichoic_acid_n=24__linked__N-acetyl-D-glucosamine in the cytosol. anteisopentadecanoyl-lipoteichoic acid synthesis (n=24), linked, N-acetylglucosamine substituted (EC 2.7.8.-), encoded by mmp1423.
- UDP-N-acetylglucosamine + Undecaprenylphosphate <=> UMP + Undecaprenyl_diphospho_N-acetyl-glucosamine in the cytosol. UDP-N-acetylglucosamine:undecaprenylphosphate N-acetylglucosamine -1-phosphate transferase (EC 2.7.8.33), encoded by mmp1423.
- 24 UDP-N-acetylglucosamine + Isopentadecanoyllipoteichoic_acid_n=24__linked__unsubstituted <=> 24 UDP + Isopentadecanoyllipoteichoic_acid_n=24__linked__N-acetyl-D-glucosamine in the cytosol. isopentadecanoyl-lipoteichoic acid synthesis (n=24), linked, N-acetylglucosamine substituted (EC 2.7.8.-), encoded by mmp1423.